AGORA2 Lactobacillus acidophilus La 14: Phenylalanine metabolism
Organism: Lactobacillus acidophilus La 14
12 reactions and 4 genes.
Reactions are grouped by the subsystem they have in other AGORA2 strains.

- D-Erythrose 4-phosphate + H2O + Phosphoenolpyruvate → 2-Dehydro-3-deoxy-D-arabino-heptonate 7-phosphate + phosphate in the cytoplasm. 3-deoxy-D-arabino-heptulosonate 7-phosphate synthetase (EC 4.1.2.15), no gene assigned.
- 2-Dehydro-3-deoxy-D-arabino-heptonate 7-phosphate → 3-Dehydroquinate + phosphate in the cytoplasm. 3-dehydroquinate synthase (EC 4.2.3.4), no gene assigned.
- 3-Dehydroquinate → 3-Dehydroshikimate + H2O in the cytoplasm. 3-dehydroquinate dehydratase, irreversible (EC 4.2.1.10), no gene assigned.
- 3-Dehydroshikimate + H+ + NADPH ⇌ NADP+ + Shikimate in the cytoplasm. shikimate dehydrogenase (EC 1.1.1.25), no gene assigned.
- ATP + Shikimate → ADP + H+ + Shikimate 5-phosphate in the cytoplasm. shikimate kinase (EC 2.7.1.71), no gene assigned.
- Phosphoenolpyruvate + Shikimate 5-phosphate ⇌ 5-O-(1-Carboxyvinyl)-3-phosphoshikimate + phosphate in the cytoplasm. 3-phosphoshikimate 1-carboxyvinyltransferase (EC 2.5.1.19), no gene assigned.
- 5-O-(1-Carboxyvinyl)-3-phosphoshikimate → chorismate + phosphate in the cytoplasm. chorismate synthase (EC 4.2.3.5), no gene assigned.
- L-Arogenate + Oxaloacetate ⇌ L-aspartate + Prephenate in the cytoplasm. L-arogenate:2-oxoglutarate aminotransferase (EC 2.6.1.57), encoded by 1314884.3.713_21.peg.
- trans-4-coumarate + H+ ⇌ 4-Vinylphenol + CO2 in the cytoplasm. phenylacrylic acid decarboxylase, encoded by SO785_RS00480 [WP_003549954.1].
- 2-Oxoglutarate + L-phenylalanine ⇌ L-glutamate + keto-phenylpyruvate in the cytoplasm. Phenylalanine Transaminase (EC 2.6.1.1, 2.6.1.42, 2.6.1.5, 2.6.1.57, 2.6.1.58, 2.6.1.9), encoded by 1314884.3.713_21.peg.
- H+ + keto-phenylpyruvate → CO2 + phenylacetaldehyde in the cytoplasm. Phenylpyruvate decarboxylase, encoded by SO785_RS00480 [WP_003549954.1].
- H+ + L-phenylalanine → CO2 + 2-phenylethanamine in the cytoplasm. L-Phenylalanine Carboxy-Lyase (EC 4.1.1.28, 4.1.1.53), encoded by WP_011254335.1 or LA14_RS05515.